One subsystem of Generated from BioCyc Pathway/Genome Database (SystemsBioinformatics/pub-data), a genome-scale metabolic model of Pseudomonas putida KT2440: 3 reactions and 1 gene.

1. AMP-NUCLEOSID-RXN-AMP/WATER//CPD-16551/ADENINE.29., EC 3.2.2.4
   AMP + H2O -> beta-D-ribose 5-phosphate + adenine  (CCO-CYTOSOL)
   Genes: PP_4779
   Note: BIOCYC: AMP-NUCLEOSID-RXN

2. AMP-NUCLEOSID-RXN-AMP/WATER//CPD-15318/ADENINE.29., EC 3.2.2.4
   AMP + H2O -> alpha-D-ribose 5-phosphate + adenine  (CCO-CYTOSOL)
   Genes: PP_4779
   Note: BIOCYC: AMP-NUCLEOSID-RXN

3. AMP phosphoribohydrolase, EC 3.2.2.4
   AMP + H2O -> D-ribofuranose 5-phosphate + adenine  (CCO-CYTOSOL)
   Genes: PP_4779
   Note: BIOCYC: AMP-NUCLEOSID-RXN

Subsystem: adenosine nucleotides degradation III